KBase model GCF_000734895.2: Naphthalene degradation
Organism: Calothrix sp. 336/3
3 reactions and 1 gene.
The model file names no subsystems; reactions are grouped by the subsystem or pathway that their identifiers have in BiGG, VMH, KEGG or MetaCyc, so a group may be only a fragment of its pathway.

1. salicylate,NADH:oxygen oxidoreductase (1-hydroxylating,decarboxylating) (rxn04724_c0), EC 1.14.13.1
   NADH + O2 + 2 H+ + 3-Methylsalicylate -> H2O + NAD + CO2 + 3-Methylcatechol  (cytosol)
   Genes: IJ00_RS22165

2. salicylate,NADH:oxygen oxidoreductase (1-hydroxylating,decarboxylating) (rxn04748_c0), EC 1.14.13.1
   NADH + O2 + 2 H+ + m-Cresotic acid -> H2O + NAD + CO2 + 4-Methylcatechol  (cytosol)
   Genes: IJ00_RS22165

3. salicylate,NADH:oxygen oxidoreductase (1-hydroxylating,decarboxylating) (rxn04745_c0), EC 1.14.13.1
   NADH + O2 + 2 H+ + 4-Hydroxymethylsalicylate -> H2O + NAD + CO2 + 4-Hydroxymethylcatechol  (cytosol)
   Genes: IJ00_RS22165